EC_HMR (SysBioChalmers/EnzymeConstrained_humanModels): Transport, mitochondrial (part 1 of 2)
Organism: Homo sapiens
491 reactions and 55 genes.
The model file names no subsystems; reactions are grouped by the subsystem or pathway that their identifiers have in BiGG, VMH, KEGG or MetaCyc, so a group may be only a fragment of its pathway.

- 5beta-cholestan-3alpha,7alpha,12alpha,24(S)-tetrol [cytosol] => 5beta-cholestan-3alpha,7alpha,12alpha,24(S)-tetrol [mitochondria]. HMR 1744, no gene assigned.
- 5beta-cholestan-3alpha,7alpha,24(S)-triol [cytosol] => 5beta-cholestan-3alpha,7alpha,24(S)-triol [mitochondria]. HMR 1745, no gene assigned.
- tetraHCA [mitochondria] => tetraHCA [cytosol]. HMR 1752, no gene assigned.
- 3,7,24THCA [mitochondria] => 3,7,24THCA [cytosol]. HMR 1753, no gene assigned.
- 5beta-cholestane-3alpha,7alpha,26-triol [cytosol] => 5beta-cholestane-3alpha,7alpha,26-triol [mitochondria]. HMR_1774, no gene assigned.
- creatine [cytosol] => creatine [mitochondria]. HMR_8428, no gene assigned.
- creatine-phosphate [mitochondria] => creatine-phosphate [cytosol]. HMR_8430, no gene assigned.
- (S)-3-sulfolactate [mitochondria] => (S)-3-sulfolactate [cytosol]. HMR_8070, no gene assigned.
- SAM [cytosol] => SAM [mitochondria]. HMR_9015, no gene assigned.
- CDP [cytosol] => CDP [mitochondria]. HMR 9019, no gene assigned.
- FAD [cytosol] => FAD [mitochondria]. HMR_9020, no gene assigned.
- butyryl-CoA [cytosol] => butyryl-CoA [mitochondria]. HMR_0157, no gene assigned.
- acyl-CoA-CL pool [cytosol] => acyl-CoA-CL pool [mitochondria]. HMR_0578, no gene assigned.
- 10,11-dihydro-LTB4-CoA [cytosol] => 10,11-dihydro-LTB4-CoA [mitochondria]. HMR_1267, no gene assigned.
- isocaproic-aldehyde [mitochondria] => isocaproic-aldehyde [cytosol]. HMR_1930, no gene assigned.
- 11-deoxycortisol [cytosol] => 11-deoxycortisol [mitochondria]. HMR_1994, no gene assigned.
- 11-deoxycorticosterone [cytosol] => 11-deoxycorticosterone [mitochondria]. HMR_2008, no gene assigned.
- aldosterone [mitochondria] => aldosterone [cytosol]. HMR_2012, no gene assigned.
- L-carnitine [cytosol] => L-carnitine [mitochondria]. HMR_2590, encoded by (SLC25A20) or (SLC22A5).
- H2O2 [cytosol] => H2O2 [mitochondria]. HMR_3946, no gene assigned.
- aminoacetone [mitochondria] => aminoacetone [cytosol]. HMR_3954, no gene assigned.
- protoporphyrinogen IX [cytosol] => protoporphyrinogen IX [mitochondria]. HMR_4754, encoded by ABCB6.
- dUMP [mitochondria] => dUMP [cytosol]. HMR_4850, no gene assigned.
- NH3 [cytosol] => NH3 [mitochondria]. HMR_4874, no gene assigned.
- H2O [cytosol] => H2O [mitochondria]. HMR_4888, encoded by AQP8.
- O2 [cytosol] => O2 [mitochondria]. HMR_4898, no gene assigned.
- ATP [cytosol] + Pi [mitochondria] => ATP [mitochondria] + Pi [cytosol]. HMR_4905, no gene assigned.
- CoA [cytosol] => CoA [mitochondria]. HMR_4914, encoded by SLC25A16.
- CO2 [cytosol] => CO2 [mitochondria]. HMR_4922, no gene assigned.
- thymine [cytosol] => thymine [mitochondria]. HMR_4979, no gene assigned.
- deoxyguanosine [cytosol] => deoxyguanosine [mitochondria]. HMR_4997, encoded by (SLC29A1) or (SLC29A2).
- dGMP [mitochondria] => dGMP [cytosol]. HMR_4998, no gene assigned.
- folate [cytosol] => folate [mitochondria]. HMR_5006, no gene assigned.
- dihydrothymine [mitochondria] => dihydrothymine [cytosol]. HMR_5014, no gene assigned.
- NH4+ [cytosol] => NH4+ [mitochondria]. HMR_5022, encoded by (RHAG) or (RHBG) or (RHCG).
- guanosine [mitochondria] => guanosine [cytosol]. HMR_5036, encoded by SLC29A1.
- H+ [cytosol] + Pi [cytosol] => H+ [mitochondria] + Pi [mitochondria]. HMR_5043, encoded by SLC25A3.
- asparagine [cytosol] => asparagine [mitochondria]. HMR_5096, no gene assigned.
- H+ [cytosol] + isoleucine [cytosol] => H+ [mitochondria] + isoleucine [mitochondria]. HMR_5107, no gene assigned.
- methionine [cytosol] => methionine [mitochondria]. HMR_5112, no gene assigned.
- alanine [cytosol] => alanine [mitochondria]. HMR_5113, encoded by TP250.
- serine [cytosol] => serine [mitochondria]. HMR_5114, no gene assigned.
- threonine [cytosol] => threonine [mitochondria]. HMR_5117, no gene assigned.
- H+ [cytosol] + valine [cytosol] => H+ [mitochondria] + valine [mitochondria]. HMR_5118, no gene assigned.
- cysteine [cytosol] => cysteine [mitochondria]. HMR_5121, no gene assigned.
- mitoApo-[ACP] [cytosol] => mitoApo-[ACP] [mitochondria]. HMR_5222, no gene assigned.
- mitothioredoxin [cytosol] => mitothioredoxin [mitochondria]. HMR_5223, no gene assigned.
- STAR [mitochondria] => STAR [cytosol]. HMR_5225, no gene assigned.
- Fe2+ [cytosol] => Fe2+ [mitochondria]. HMR_5420, encoded by (SLC25A37) or (SLC25A28).
- ADP [cytosol] + ATP [mitochondria] => ADP [mitochondria] + ATP [cytosol]. HMR_6328, encoded by (SLC25A5) or (SLC25A4) or (SLC25A6).
- ATP [mitochondria] + dATP [cytosol] => ATP [cytosol] + dATP [mitochondria]. HMR_6338, encoded by SLC25A19.
- ATP [mitochondria] + dGTP [cytosol] => ATP [cytosol] + dGTP [mitochondria]. HMR_6339, encoded by SLC25A19.
- ATP [mitochondria] + dUTP [cytosol] => ATP [cytosol] + dUTP [mitochondria]. HMR_6340, encoded by SLC25A19.
- ADP [mitochondria] + dATP [cytosol] => ADP [cytosol] + dATP [mitochondria]. HMR_6341, encoded by SLC25A19.
- ADP [mitochondria] + dGTP [cytosol] => ADP [cytosol] + dGTP [mitochondria]. HMR_6342, encoded by SLC25A19.
- ADP [mitochondria] + dUTP [cytosol] => ADP [cytosol] + dUTP [mitochondria]. HMR_6343, encoded by SLC25A19.
- Pi [mitochondria] + sn-glycerol-3-phosphate [cytosol] => Pi [cytosol] + sn-glycerol-3-phosphate [mitochondria]. HMR_6389, encoded by SLC37A1.
- 13-carboxy-alpha-tocotrienol [cytosol] => 13-carboxy-alpha-tocotrienol [mitochondria]. HMR_6431, no gene assigned.
- 13-carboxy-gamma-tocotrienol [cytosol] => 13-carboxy-gamma-tocotrienol [mitochondria]. HMR_6446, no gene assigned.
- gamma-carboxyethyl-hydroxychroman [mitochondria] => gamma-carboxyethyl-hydroxychroman [cytosol]. HMR_6454, no gene assigned.
- 5-carboxy-gamma-chromanol [mitochondria] + H+ [mitochondria] => 5-carboxy-gamma-chromanol [cytosol] + H+ [cytosol]. HMR_6455, no gene assigned.
- 13-carboxy-gamma-tocopherol [cytosol] => 13-carboxy-gamma-tocopherol [mitochondria]. HMR_6469, no gene assigned.
- 13-carboxy-alpha-tocopherol [cytosol] => 13-carboxy-alpha-tocopherol [mitochondria]. HMR_6481, no gene assigned.
- FAD [mitochondria] + FADH2 [cytosol] => FAD [cytosol] + FADH2 [mitochondria]. HMR_6513, no gene assigned.
- H+ [cytosol] => H+ [mitochondria]. HMR_7638, encoded by (SLC25A14) or (UCP1) or (SLC25A27) or (UCP3) or (UCP2).
- SAH [cytosol] + SAM [mitochondria] => SAH [mitochondria] + SAM [cytosol]. HMR_7769, encoded by SLC25A26.
- ATP [mitochondria] + dTTP [cytosol] => ATP [cytosol] + dTTP [mitochondria]. HMR_7833, encoded by SLC25A19.
- ADP [mitochondria] + dTTP [cytosol] => ADP [cytosol] + dTTP [mitochondria]. HMR_7834, encoded by SLC25A19.
- ADP [mitochondria] + dCTP [cytosol] => ADP [cytosol] + dCTP [mitochondria]. HMR_7845, encoded by SLC25A19.
- ATP [mitochondria] + dCTP [cytosol] => ATP [cytosol] + dCTP [mitochondria]. HMR_7846, encoded by SLC25A19.
- 10-formyl-THF-glu(5) [mitochondria] => 10-formyl-THF-glu(5) [cytosol]. HMR_7914, no gene assigned.
- 10-formyl-THF-glu(6) [mitochondria] => 10-formyl-THF-glu(6) [cytosol]. HMR_7917, no gene assigned.
- 10-formyl-THF-glu(7) [mitochondria] => 10-formyl-THF-glu(7) [cytosol]. HMR_7923, no gene assigned.
- (24R)-24,25-dihydroxycalciol [mitochondria] => (24R)-24,25-dihydroxycalciol [cytosol]. HMR_8000, no gene assigned.
- 24R,25-dihyoxyvitamin D2 [mitochondria] => 24R,25-dihyoxyvitamin D2 [cytosol]. HMR_8001, no gene assigned.
- L-3-amino-isobutanoate [mitochondria] => L-3-amino-isobutanoate [cytosol]. HMR_8089, no gene assigned.
- 2-oxo-3-methylvalerate [cytosol] + H+ [cytosol] => 2-oxo-3-methylvalerate [mitochondria] + H+ [mitochondria]. HMR_8093, no gene assigned.
- 4-methyl-2-oxopentanoate [cytosol] + H+ [cytosol] => 4-methyl-2-oxopentanoate [mitochondria] + H+ [mitochondria]. HMR_8099, no gene assigned.
- pentaglutamyl-folate(THF) [mitochondria] => pentaglutamyl-folate(THF) [cytosol]. HMR_8120, no gene assigned.
- hexaglutamyl-folate(DHF) [mitochondria] => hexaglutamyl-folate(DHF) [cytosol]. HMR_8122, no gene assigned.
- hexaglutamyl-folate(THF) [mitochondria] => hexaglutamyl-folate(THF) [cytosol]. HMR_8124, no gene assigned.
- heptaglutamyl-folate(DHF) [mitochondria] => heptaglutamyl-folate(DHF) [cytosol]. HMR_8126, no gene assigned.
- heptaglutamyl-folate(THF) [mitochondria] => heptaglutamyl-folate(THF) [cytosol]. HMR_8128, no gene assigned.
- cob(II)alamin [cytosol] => cob(II)alamin [mitochondria]. HMR_8614, no gene assigned.
- N-acetyl-L-aspartate [mitochondria] => N-acetyl-L-aspartate [cytosol]. HMR_8627, no gene assigned.
- calcitroic acid [mitochondria] => calcitroic acid [cytosol]. HMR_8655, no gene assigned.
- thiocyanate [mitochondria] => thiocyanate [cytosol]. HMR_8848, no gene assigned.
- sn-glycerol-3-phosphate [cytosol] => sn-glycerol-3-phosphate [mitochondria]. HMR_8891, no gene assigned.
- H2O2 [mitochondria] => H2O2 [cytosol]. (reversible), no gene assigned.
- NH3 [mitochondria] => NH3 [cytosol]. (reversible), no gene assigned.
- H2O [mitochondria] => H2O [cytosol]. (reversible), encoded by AQP8.
- O2 [mitochondria] => O2 [cytosol]. (reversible), no gene assigned.
- CoA [mitochondria] => CoA [cytosol]. (reversible), encoded by SLC25A16.
- CO2 [mitochondria] => CO2 [cytosol]. (reversible), no gene assigned.
- NH4+ [mitochondria] => NH4+ [cytosol]. (reversible), encoded by (RHAG) or (RHBG) or (RHCG).
- H+ [mitochondria] + Pi [mitochondria] => H+ [cytosol] + Pi [cytosol]. (reversible), encoded by SLC25A3.
- ADP [mitochondria] + ATP [cytosol] => ADP [cytosol] + ATP [mitochondria]. (reversible), encoded by (SLC25A5) or (SLC25A4) or (SLC25A6).
- FAD [cytosol] + FADH2 [mitochondria] => FAD [mitochondria] + FADH2 [cytosol]. (reversible), no gene assigned.
- SAH [mitochondria] + SAM [cytosol] => SAH [cytosol] + SAM [mitochondria]. (reversible), encoded by SLC25A26.
- ATP [cytosol] + GSH [cytosol] + H2O [cytosol] => ADP [cytosol] + GSH [mitochondria] + Pi [cytosol]. HMR_8771, no gene assigned.
- AKG [cytosol] + GSH [mitochondria] => AKG [mitochondria] + GSH [cytosol]. HMR_6391, encoded by SLC25A11.
- 2-oxoadipate [cytosol] + AKG [mitochondria] => 2-oxoadipate [mitochondria] + AKG [cytosol]. HMR_4237, encoded by SLC25A21.
- 2-oxoadipate [mitochondria] + AKG [cytosol] => 2-oxoadipate [cytosol] + AKG [mitochondria]. (reversible), encoded by SLC25A21.
- AKG [mitochondria] + citrate [cytosol] + H+ [cytosol] => AKG [cytosol] + citrate [mitochondria] + H+ [mitochondria]. HMR_6286, encoded by SLC25A1.
- AKG [cytosol] + L-2-aminoadipate [mitochondria] => AKG [mitochondria] + L-2-aminoadipate [cytosol]. HMR_8022, encoded by SLC25A21.
- AKG [mitochondria] + H+ [cytosol] + isocitrate [cytosol] => AKG [cytosol] + H+ [mitochondria] + isocitrate [mitochondria]. HMR_6289, encoded by SLC25A1.
- AKG [cytosol] + succinate [mitochondria] => AKG [mitochondria] + succinate [cytosol]. HMR_4851, encoded by SLC25A10.
- AKG [mitochondria] + cis-aconitate [cytosol] + H+ [cytosol] => AKG [cytosol] + cis-aconitate [mitochondria] + H+ [mitochondria]. HMR_6293, encoded by SLC25A1.
- AKG [cytosol] + malate [mitochondria] => AKG [mitochondria] + malate [cytosol]. HMR_4852, encoded by SLC25A11.
- AKG [mitochondria] + L-2-aminoadipate [cytosol] => AKG [cytosol] + L-2-aminoadipate [mitochondria]. (reversible), encoded by SLC25A21.
- AKG [cytosol] + Pi [mitochondria] => AKG [mitochondria] + Pi [cytosol]. HMR_6330, encoded by SLC25A10.
- AKG [mitochondria] + succinate [cytosol] => AKG [cytosol] + succinate [mitochondria]. (reversible), encoded by SLC25A10.
- fumarate [cytosol] + succinate [mitochondria] => fumarate [mitochondria] + succinate [cytosol]. HMR_4854, encoded by SLC25A10.
- fumarate [mitochondria] + Pi [cytosol] => fumarate [cytosol] + Pi [mitochondria]. HMR_3971, encoded by SLC25A10.
- fumarate [cytosol] + malate [mitochondria] => fumarate [mitochondria] + malate [cytosol]. HMR_4855, encoded by SLC25A11.
- fumarate [mitochondria] + succinate [cytosol] => fumarate [cytosol] + succinate [mitochondria]. (reversible), encoded by SLC25A10.
- fumarate [cytosol] + thiosulfate [mitochondria] => fumarate [mitochondria] + thiosulfate [cytosol]. HMR_6521, encoded by SLC25A10.
- fumarate [mitochondria] + malate [cytosol] => fumarate [cytosol] + malate [mitochondria]. (reversible), encoded by SLC25A11.
- fumarate [cytosol] + sulfite [mitochondria] => fumarate [mitochondria] + sulfite [cytosol]. HMR_8741, encoded by SLC25A10.
- fumarate [mitochondria] + thiosulfate [cytosol] => fumarate [cytosol] + thiosulfate [mitochondria]. (reversible), encoded by SLC25A10.
- fumarate [cytosol] + sulfate [mitochondria] => fumarate [mitochondria] + sulfate [cytosol]. HMR_8742, encoded by SLC25A10.
- fumarate [mitochondria] + sulfite [cytosol] => fumarate [cytosol] + sulfite [mitochondria]. (reversible), encoded by SLC25A10.
- fumarate [cytosol] + Pi [mitochondria] => fumarate [mitochondria] + Pi [cytosol]. (reversible), encoded by SLC25A10.
- fumarate [mitochondria] + sulfate [cytosol] => fumarate [cytosol] + sulfate [mitochondria]. (reversible), encoded by SLC25A10.
- succinate [cytosol] + sulfate [mitochondria] => succinate [mitochondria] + sulfate [cytosol]. HMR_4863, no gene assigned.
- Pi [cytosol] + succinate [mitochondria] => Pi [mitochondria] + succinate [cytosol]. HMR_4862, encoded by SLC25A10.
- succinate [cytosol] + sulfite [mitochondria] => succinate [mitochondria] + sulfite [cytosol]. HMR_4864, encoded by SLC25A10.
- citrate [cytosol] + H+ [cytosol] + succinate [mitochondria] => citrate [mitochondria] + H+ [mitochondria] + succinate [cytosol]. HMR_6287, encoded by SLC25A1.
- citrate [mitochondria] + PEP [cytosol] => citrate [cytosol] + PEP [mitochondria]. HMR_4971, encoded by SLC25A1.
- citrate [cytosol] + H+ [cytosol] + malate [mitochondria] => citrate [mitochondria] + H+ [mitochondria] + malate [cytosol]. HMR 4964, encoded by SLC25A1.
- citrate [mitochondria] => citrate [cytosol]. Citratetransporter,mitochondrial, no gene assigned.
- citrate [cytosol] + isocitrate [mitochondria] => citrate [mitochondria] + isocitrate [cytosol]. HMR_4972, encoded by SLC25A1.
- cis-aconitate [cytosol] + citrate [mitochondria] => cis-aconitate [mitochondria] + citrate [cytosol]. HMR_6276, encoded by SLC25A1.
- cis-aconitate [mitochondria] + PEP [cytosol] => cis-aconitate [cytosol] + PEP [mitochondria]. HMR_6298, encoded by SLC25A1.
- cis-aconitate [cytosol] + isocitrate [mitochondria] => cis-aconitate [mitochondria] + isocitrate [cytosol]. HMR_6277, encoded by SLC25A1.
- cis-aconitate [mitochondria] + citrate [cytosol] => cis-aconitate [cytosol] + citrate [mitochondria]. (reversible), encoded by SLC25A1.
- cis-aconitate [cytosol] + H+ [cytosol] + succinate [mitochondria] => cis-aconitate [mitochondria] + H+ [mitochondria] + succinate [cytosol]. HMR_6294, encoded by SLC25A1.
- cis-aconitate [mitochondria] + isocitrate [cytosol] => cis-aconitate [cytosol] + isocitrate [mitochondria]. (reversible), encoded by SLC25A1.
- cis-aconitate [cytosol] + H+ [cytosol] + malate [mitochondria] => cis-aconitate [mitochondria] + H+ [mitochondria] + malate [cytosol]. HMR_6295, encoded by SLC25A1.
- malate [cytosol] + sulfate [mitochondria] => malate [mitochondria] + sulfate [cytosol]. HMR_4867, encoded by SLC25A10.
- malate [mitochondria] + OAA [cytosol] => malate [cytosol] + OAA [mitochondria]. HMR_3949, no gene assigned.
- malate [cytosol] + sulfite [mitochondria] => malate [mitochondria] + sulfite [cytosol]. HMR_4868, encoded by SLC25A10.
- malate [mitochondria] + Pi [cytosol] => malate [cytosol] + Pi [mitochondria]. HMR_4865, encoded by SLC25A10.
- malate [cytosol] + thiosulfate [mitochondria] => malate [mitochondria] + thiosulfate [cytosol]. HMR_6522, encoded by SLC25A10.
- H+ [cytosol] + isocitrate [cytosol] + malate [mitochondria] => H+ [mitochondria] + isocitrate [mitochondria] + malate [cytosol]. HMR_6291, encoded by SLC25A1.
- isocitrate [mitochondria] + PEP [cytosol] => isocitrate [cytosol] + PEP [mitochondria]. HMR_6297, encoded by SLC25A1.
- H+ [cytosol] + isocitrate [cytosol] + succinate [mitochondria] => H+ [mitochondria] + isocitrate [mitochondria] + succinate [cytosol]. HMR_6290, encoded by SLC25A1.
- Pi [mitochondria] + succinate [cytosol] => Pi [cytosol] + succinate [mitochondria]. (reversible), encoded by SLC25A10.
- succinate [mitochondria] + sulfate [cytosol] => succinate [cytosol] + sulfate [mitochondria]. (reversible), no gene assigned.
- malonate [cytosol] + sulfate [mitochondria] => malonate [mitochondria] + sulfate [cytosol]. HMR_4871, encoded by SLC25A10.
- malonate [mitochondria] + Pi [cytosol] => malonate [cytosol] + Pi [mitochondria]. HMR_4870, encoded by SLC25A10.
- malonate [cytosol] + sulfite [mitochondria] => malonate [mitochondria] + sulfite [cytosol]. HMR_4872, encoded by SLC25A10.
- malonate [mitochondria] + sulfate [cytosol] => malonate [cytosol] + sulfate [mitochondria]. (reversible), encoded by SLC25A10.
- malonate [cytosol] + Pi [mitochondria] => malonate [mitochondria] + Pi [cytosol]. (reversible), encoded by SLC25A10.
- malonate [mitochondria] + sulfite [cytosol] => malonate [cytosol] + sulfite [mitochondria]. (reversible), encoded by SLC25A10.
- 2 ferricytochrome C [mitochondria] + H2O [cytosol] + sulfite [cytosol] => 2 ferrocytochrome C [mitochondria] + 2 H+ [cytosol] + sulfate [cytosol]. HMR_4184, no gene assigned.
- malate [mitochondria] + sulfate [cytosol] => malate [cytosol] + sulfate [mitochondria]. (reversible), encoded by SLC25A10.
- AKG [mitochondria] + malate [cytosol] => AKG [cytosol] + malate [mitochondria]. (reversible), encoded by SLC25A11.
- malate [mitochondria] + sulfite [cytosol] => malate [cytosol] + sulfite [mitochondria]. (reversible), encoded by SLC25A10.
- malate [cytosol] + Pi [mitochondria] => malate [mitochondria] + Pi [cytosol]. (reversible), encoded by SLC25A10.
- malate [mitochondria] + thiosulfate [cytosol] => malate [cytosol] + thiosulfate [mitochondria]. (reversible), encoded by SLC25A10.
- succinate [mitochondria] + sulfite [cytosol] => succinate [cytosol] + sulfite [mitochondria]. (reversible), encoded by SLC25A10.
- H+ [cytosol] + isocitrate [cytosol] + oxalate [mitochondria] => H+ [mitochondria] + isocitrate [mitochondria] + oxalate [cytosol]. HMR_6292, encoded by SLC25A1.
- oxalate [cytosol] + Pi [mitochondria] => oxalate [mitochondria] + Pi [cytosol]. (reversible), encoded by SLC25A10.
- citrate [cytosol] + H+ [cytosol] + oxalate [mitochondria] => citrate [mitochondria] + H+ [mitochondria] + oxalate [cytosol]. HMR_6288, encoded by SLC25A1.
- citrate [mitochondria] + isocitrate [cytosol] => citrate [cytosol] + isocitrate [mitochondria]. (reversible), encoded by SLC25A1.
- citrate [cytosol] + PEP [mitochondria] => citrate [mitochondria] + PEP [cytosol]. (reversible), encoded by SLC25A1.
- cis-aconitate [cytosol] + H+ [cytosol] + oxalate [mitochondria] => cis-aconitate [mitochondria] + H+ [mitochondria] + oxalate [cytosol]. HMR_6296, encoded by SLC25A1.
- oxalate [mitochondria] + Pi [cytosol] => oxalate [cytosol] + Pi [mitochondria]. HMR_6331, encoded by SLC25A10.
- isocitrate [cytosol] + PEP [mitochondria] => isocitrate [mitochondria] + PEP [cytosol]. (reversible), encoded by SLC25A1.
- cis-aconitate [cytosol] + PEP [mitochondria] => cis-aconitate [mitochondria] + PEP [cytosol]. (reversible), encoded by SLC25A1.
- AKG [mitochondria] + Pi [cytosol] => AKG [cytosol] + Pi [mitochondria]. (reversible), encoded by SLC25A10.
- AKG [mitochondria] + GSH [cytosol] => AKG [cytosol] + GSH [mitochondria]. (reversible), encoded by SLC25A11.
- GSH [mitochondria] + Pi [cytosol] => GSH [cytosol] + Pi [mitochondria]. (reversible), encoded by SLC25A10.
- GSH [cytosol] + Pi [mitochondria] => GSH [mitochondria] + Pi [cytosol]. HMR_4940, encoded by SLC25A10.
- 2-aminoadipate 6-semialdehyde [cytosol] + L-2-aminoadipate [mitochondria] => 2-aminoadipate 6-semialdehyde [mitochondria] + L-2-aminoadipate [cytosol]. HMR_4738, no gene assigned.
- 2-aminoadipate 6-semialdehyde [mitochondria] + L-2-aminoadipate [cytosol] => 2-aminoadipate 6-semialdehyde [cytosol] + L-2-aminoadipate [mitochondria]. (reversible), no gene assigned.
- 5beta-cholestane-3alpha,7alpha-diol [cytosol] => 5beta-cholestane-3alpha,7alpha-diol [mitochondria]. HMR_1679, no gene assigned.
- 5beta-cholestane-3alpha,7alpha-diol [mitochondria] => 5beta-cholestane-3alpha,7alpha-diol [cytosol]. (reversible), no gene assigned.
- 27-hydroxycholesterol [cytosol] => 27-hydroxycholesterol [mitochondria]. HMR 1764, no gene assigned.
- 27-hydroxycholesterol [mitochondria] => 27-hydroxycholesterol [cytosol]. (reversible), no gene assigned.
- 5beta-cholestane-3alpha,7alpha,12alpha,26-tetrol [cytosol] => 5beta-cholestane-3alpha,7alpha,12alpha,26-tetrol [mitochondria]. HMR_1772, no gene assigned.
- 5beta-cholestane-3alpha,7alpha,12alpha,26-tetrol [mitochondria] => 5beta-cholestane-3alpha,7alpha,12alpha,26-tetrol [cytosol]. (reversible), no gene assigned.
- pentanoyl-CoA [cytosol] => pentanoyl-CoA [mitochondria]. HMR 0166, no gene assigned.
- pentanoyl-CoA [mitochondria] => pentanoyl-CoA [cytosol]. (reversible), no gene assigned.
- hexanoyl-CoA [cytosol] => hexanoyl-CoA [mitochondria]. HMR_0169, no gene assigned.
- hexanoyl-CoA [mitochondria] => hexanoyl-CoA [cytosol]. (reversible), no gene assigned.
- heptanoyl-CoA [cytosol] => heptanoyl-CoA [mitochondria]. HMR 0172, no gene assigned.
- heptanoyl-CoA [mitochondria] => heptanoyl-CoA [cytosol]. (reversible), no gene assigned.
- octanoyl-CoA [cytosol] => octanoyl-CoA [mitochondria]. HMR_0175, no gene assigned.
- octanoyl-CoA [mitochondria] => octanoyl-CoA [cytosol]. (reversible), no gene assigned.
- nonanoyl-CoA [cytosol] => nonanoyl-CoA [mitochondria]. HMR 0178, no gene assigned.
- nonanoyl-CoA [mitochondria] => nonanoyl-CoA [cytosol]. (reversible), no gene assigned.
- decanoyl-CoA [cytosol] => decanoyl-CoA [mitochondria]. HMR 0182, no gene assigned.
- decanoyl-CoA [mitochondria] => decanoyl-CoA [cytosol]. (reversible), no gene assigned.
- undecanoyl-CoA [cytosol] => undecanoyl-CoA [mitochondria]. HMR 0185, no gene assigned.
- undecanoyl-CoA [mitochondria] => undecanoyl-CoA [cytosol]. (reversible), no gene assigned.
- glycerol [cytosol] => glycerol [mitochondria]. HMR_0446, no gene assigned.
- glycerol [mitochondria] => glycerol [cytosol]. (reversible), no gene assigned.
- CL pool [cytosol] => CL pool [mitochondria]. HMR 0587, no gene assigned.
- CL pool [mitochondria] => CL pool [cytosol]. (reversible), no gene assigned.
- 5(S)-HPETE [cytosol] => 5(S)-HPETE [mitochondria]. HMR 0962, no gene assigned.
- 5(S)-HPETE [mitochondria] => 5(S)-HPETE [cytosol]. (reversible), no gene assigned.
- 5-oxo-6-trans-LTB4 [cytosol] => 5-oxo-6-trans-LTB4 [mitochondria]. HMR_1145, no gene assigned.
- 5-oxo-6-trans-LTB4 [mitochondria] => 5-oxo-6-trans-LTB4 [cytosol]. (reversible), no gene assigned.
- 3-oxo-10(R)-hydroxy-octadeca-(6E,8E,12Z)-trienoate [cytosol] => 3-oxo-10(R)-hydroxy-octadeca-(6E,8E,12Z)-trienoate [mitochondria]. HMR_1173, no gene assigned.
- 3-oxo-10(R)-hydroxy-octadeca-(6E,8E,12Z)-trienoate [mitochondria] => 3-oxo-10(R)-hydroxy-octadeca-(6E,8E,12Z)-trienoate [cytosol]. (reversible), no gene assigned.
- 5-oxo-(6E)-12-epi-LTB4 [cytosol] => 5-oxo-(6E)-12-epi-LTB4 [mitochondria]. HMR_1187, no gene assigned.
- 5-oxo-(6E)-12-epi-LTB4 [mitochondria] => 5-oxo-(6E)-12-epi-LTB4 [cytosol]. (reversible), no gene assigned.
- 3-oxo-10(S)-hydroxy-octadeca-(6E,8E,12Z)-trienoate [cytosol] => 3-oxo-10(S)-hydroxy-octadeca-(6E,8E,12Z)-trienoate [mitochondria]. HMR_1215, no gene assigned.
- 3-oxo-10(S)-hydroxy-octadeca-(6E,8E,12Z)-trienoate [mitochondria] => 3-oxo-10(S)-hydroxy-octadeca-(6E,8E,12Z)-trienoate [cytosol]. (reversible), no gene assigned.
- 20-COOH-10,11-dihydro-LTB4 [cytosol] => 20-COOH-10,11-dihydro-LTB4 [mitochondria]. HMR 1243, no gene assigned.
- 20-COOH-10,11-dihydro-LTB4 [mitochondria] => 20-COOH-10,11-dihydro-LTB4 [cytosol]. (reversible), no gene assigned.
- 10,11-dihydro-12-epi-LTB4 [cytosol] => 10,11-dihydro-12-epi-LTB4 [mitochondria]. HMR 1284, no gene assigned.
- 10,11-dihydro-12-epi-LTB4 [mitochondria] => 10,11-dihydro-12-epi-LTB4 [cytosol]. (reversible), no gene assigned.
- HMG-CoA [cytosol] => HMG-CoA [mitochondria]. HMR_1572, no gene assigned.
- HMG-CoA [mitochondria] => HMG-CoA [cytosol]. (reversible), no gene assigned.
- 5beta-cholestan-3alpha,7alpha,12alpha-triol [cytosol] => 5beta-cholestan-3alpha,7alpha,12alpha-triol [mitochondria]. HMR_1602, no gene assigned.
- 5beta-cholestan-3alpha,7alpha,12alpha-triol [mitochondria] => 5beta-cholestan-3alpha,7alpha,12alpha-triol [cytosol]. (reversible), no gene assigned.
- cholesterol [cytosol] => cholesterol [mitochondria]. HMR_1915, no gene assigned.
- cholesterol [mitochondria] => cholesterol [cytosol]. (reversible), no gene assigned.
- cholesterol [mitochondria] => cholesterol [lysosome]. (reversible), encoded by STARD3.
- cholesterol [lysosome] => cholesterol [mitochondria]. HMR_5046, encoded by STARD3.
- cholesterol-STAR [cytosol] => cholesterol-STAR [mitochondria]. HMR_1925, no gene assigned.
- cholesterol-STAR [mitochondria] => cholesterol-STAR [cytosol]. (reversible), no gene assigned.
- pregnenolone [cytosol] => pregnenolone [mitochondria]. HMR_1936, no gene assigned.
- pregnenolone [mitochondria] => pregnenolone [cytosol]. (reversible), no gene assigned.
- cortisol [cytosol] => cortisol [mitochondria]. HMR_1997, no gene assigned.
- cortisol [mitochondria] => cortisol [cytosol]. (reversible), no gene assigned.
- estrone-2,3-quinone [cytosol] => estrone-2,3-quinone [mitochondria]. HMR_2065, no gene assigned.
- estrone-2,3-quinone [mitochondria] => estrone-2,3-quinone [cytosol]. (reversible), no gene assigned.
- estrone-3,4-quinone [cytosol] => estrone-3,4-quinone [mitochondria]. HMR_2080, no gene assigned.
- estrone-3,4-quinone [mitochondria] => estrone-3,4-quinone [cytosol]. (reversible), no gene assigned.
- 17beta-estradiol-3,4-quinone [cytosol] + H+ [cytosol] => 17beta-estradiol-3,4-quinone [mitochondria] + H+ [mitochondria]. HMR_2094, no gene assigned.
- 17beta-estradiol-3,4-quinone [mitochondria] + H+ [mitochondria] => 17beta-estradiol-3,4-quinone [cytosol] + H+ [cytosol]. (reversible), no gene assigned.
- 17beta-estradiol-2,3-quinone [cytosol] => 17beta-estradiol-2,3-quinone [mitochondria]. HMR_2105, no gene assigned.
- 17beta-estradiol-2,3-quinone [mitochondria] => 17beta-estradiol-2,3-quinone [cytosol]. (reversible), no gene assigned.
- H+ [cytosol] + vitamin D3 [cytosol] => H+ [mitochondria] + vitamin D3 [mitochondria]. HMR_2116, encoded by (FOSL1) or (FRA1I).
- H+ [mitochondria] + vitamin D3 [mitochondria] => H+ [cytosol] + vitamin D3 [cytosol]. (reversible), encoded by (FOSL1) or (FRA1I).
- calcitriol [cytosol] => calcitriol [mitochondria]. HMR 2127, no gene assigned.
- calcitriol [mitochondria] => calcitriol [cytosol]. (reversible), no gene assigned.
- 3-methyl-2-oxobutyrate [cytosol] => 3-methyl-2-oxobutyrate [mitochondria]. HMR_3746, no gene assigned.
- 3-methyl-2-oxobutyrate [mitochondria] => 3-methyl-2-oxobutyrate [cytosol]. (reversible), no gene assigned.
- 2-methyl-3-oxopropanoate [cytosol] => 2-methyl-3-oxopropanoate [mitochondria]. HMR_3762, no gene assigned.
- 2-methyl-3-oxopropanoate [mitochondria] => 2-methyl-3-oxopropanoate [cytosol]. (reversible), no gene assigned.
- methylmalonate [cytosol] => methylmalonate [mitochondria]. HMR_3789, no gene assigned.
- methylmalonate [mitochondria] => methylmalonate [cytosol]. (reversible), no gene assigned.